SRR9275472.asm1 (Gibbons-Lab/2021_microbiome_course_data): Transport
Organism: an organism or community that the file does not name
164 reactions and 106 genes.
The model file names no subsystems; reactions are grouped by the subsystem or pathway that their identifiers have in BiGG, VMH, KEGG or MetaCyc, so a group may be only a fragment of its pathway.

- 2-Phosphoglycolate [extracellular space] + H+ [extracellular space] <=> 2-Phosphoglycolate [cytosol] + H+ [cytosol]. 2 Phosphoglycolate transport inout via proton symport, no gene assigned.
- 3 methylbutanoic acid [cytosol] + H+ [cytosol] <=> 3 methylbutanoic acid [extracellular space] + H+ [extracellular space]. 3 methylbutanoic acid transport H symport, no gene assigned.
- 4-Hydroxy-benzyl alcohol [extracellular space] <=> 4-Hydroxy-benzyl alcohol [cytosol]. MNXR68734, no gene assigned.
- Trans 4 Hydroxy L proline [extracellular space] <=> Trans 4 Hydroxy L proline [cytosol]. Trans-4-Hydroxy-L-proline transport (transport mechanism unknown - evidence from biolog data), no gene assigned.
- Acetoacetate [extracellular space] <=> Acetoacetate [cytosol]. Acetoacetate transport (transport mechanism unknown - evidence from biolog data), no gene assigned.
- N-Acetyl-D-glucosamine [extracellular space] + Phosphoenolpyruvate [cytosol] => N-Acetyl-D-glucosamine 6-phosphate [cytosol] + Pyruvate [cytosol]. N-Acetyl-D-glucosamine transport via PEP:Pyr PTS, encoded by k141_37_139 or k141_58_119 or (k141_37_139 and k141_58_119).
- D-Galactose [extracellular space] + Phosphoenolpyruvate [cytosol] <=> D-Galactose 6-phosphate [cytosol] + Pyruvate [cytosol]. Galactose transport via PTS, encoded by k141_58_119.
- L-Alanine [extracellular space] + ATP [cytosol] + H2O [cytosol] => ADP [cytosol] + L-Alanine [cytosol] + H+ [cytosol] + Phosphate [cytosol]. L-alanine transport via ABC system, encoded by k141_42_32 or k141_61_24 or k141_62_82 or k141_96_4 or (k141_37_45 and k141_37_46 and k141_37_47 and k141_37_48).
- Arbutin 6-phosphate [extracellular space] <=> Arbutin 6-phosphate [cytosol]. ARBT6Pt, no gene assigned.
- Arbutin [extracellular space] + Phosphoenolpyruvate [cytosol] => Arbutin 6-phosphate [cytosol] + Pyruvate [cytosol]. Arbutin transport via PEPPyr PTS, encoded by k141_58_119 or (k141_37_139 and k141_58_119).
- L-Arabinose [extracellular space] + ATP [cytosol] + H2O [cytosol] => ADP [cytosol] + L-Arabinose [cytosol] + H+ [cytosol] + Phosphate [cytosol]. L-arabinose transport via ABC system (EC 3.6.3.17), encoded by k141_9_14 or (k141_50_119 and k141_69_11 and k141_8_29).
- L-Arabinose [extracellular space] + H+ [extracellular space] => L-Arabinose [cytosol] + H+ [cytosol]. L-arabinose transport via proton symport, encoded by k141_50_120 or k141_9_15.
- L-Ascorbate [extracellular space] + Phosphoenolpyruvate [cytosol] => L-ascorbate-6-phosphate [cytosol] + Pyruvate [cytosol]. L-ascorbate transport via PEP:Pyr PTS, encoded by k141_58_119.
- Arsenite [cytosol] <=> Arsenite [extracellular space]. Arsenite transport via diffusion (extracellular to cytoplasm), no gene assigned.
- L-Aspartate [extracellular space] + ATP [cytosol] + H2O [cytosol] => ADP [cytosol] + L-Aspartate [cytosol] + H+ [cytosol] + Phosphate [cytosol]. L-aspartate transport via ABC system (EC 3.6.3.21), encoded by k141_42_32 or k141_61_24 or k141_62_82 or k141_96_4 or (k141_42_32 and k141_62_82).
- Beta-Alanine [extracellular space] + H+ [extracellular space] => Beta-Alanine [cytosol] + H+ [cytosol]. Beta Alanine transport in via proton symport, encoded by k141_52_22.
- ATP [cytosol] + Biotin [extracellular space] + H2O [cytosol] => ADP [cytosol] + Biotin [cytosol] + H+ [cytosol] + Phosphate [cytosol]. Biotin ABC transporter, encoded by k141_62_104.
- ATP [cytosol] + Calcium [cytosol] + H2O [cytosol] => ADP [cytosol] + Calcium [extracellular space] + H+ [cytosol] + Phosphate [cytosol]. Calcium efflux  via ABC system (EC 3.6.3.8), encoded by k141_8_18.
- ATP [cytosol] + Cadmium [cytosol] + H2O [cytosol] => ADP [cytosol] + Cadmium [extracellular space] + H+ [cytosol] + Phosphate [cytosol]. Cadmium transport out via ABC system (EC 3.6.3.3, 3.6.3.46), encoded by k141_83_77.
- ATP [cytosol] + Cellobiose [extracellular space] + H2O [cytosol] => ADP [cytosol] + Cellobiose [cytosol] + H+ [cytosol] + Phosphate [cytosol]. Cellobiose transport via ATP transporter, encoded by k141_11_33 and k141_50_60 and k141_61_34.
- ATP [cytosol] + Choline [extracellular space] + H2O [cytosol] => ADP [cytosol] + Choline [cytosol] + H+ [cytosol] + Phosphate [cytosol]. Choline transport via ABC system, encoded by k141_37_94 or k141_74_70 or (k141_52_40 and k141_70_30 and k141_74_9).
- ATP [cytosol] + Choline sulfate [extracellular space] + H2O [cytosol] => ADP [cytosol] + Choline sulfate [cytosol] + H+ [cytosol] + Phosphate [cytosol]. Choline sulfate transport in via ABC system, encoded by k141_37_94.
- CoA [extracellular space] <=> CoA [cytosol]. COAt, no gene assigned.
- ATP [cytosol] + L-Carnitine [extracellular space] + H2O [cytosol] => ADP [cytosol] + L-Carnitine [cytosol] + H+ [cytosol] + Phosphate [cytosol]. L-carnitine transport via ABC system, encoded by k141_37_94.
- ATP [cytosol] + L-Cysteine [extracellular space] + H2O [cytosol] => ADP [cytosol] + L-Cysteine [cytosol] + H+ [cytosol] + Phosphate [cytosol]. L-cysteine transport via ABC system (EC 3.6.3.21), encoded by k141_42_32 or k141_61_24 or k141_62_82 or k141_96_4 or (k141_42_32 and k141_42_34).
- D-Alanine [extracellular space] + H+ [extracellular space] => D-Alanine [cytosol] + H+ [cytosol]. D-alanine transport via proton symport, encoded by k141_10_47 or k141_10_51.
- Dextrin [extracellular space] + H+ [extracellular space] => Dextrin [cytosol] + H+ [cytosol]. Dextrin transport in via proton symport, no gene assigned.
- Ala L asp L [extracellular space] + ATP [cytosol] + H2O [cytosol] => ADP [cytosol] + Ala L asp L [cytosol] + H+ [cytosol] + Phosphate [cytosol]. Dipeptide transport via ABC system  ala asp, encoded by k141_50_100 and k141_50_62 and k141_50_63.
- ATP [cytosol] + Gly glu L [extracellular space] + H2O [cytosol] => ADP [cytosol] + Gly glu L [cytosol] + H+ [cytosol] + Phosphate [cytosol]. Dipeptide transport via ABC system  gly glu, encoded by k141_50_100 and k141_50_62 and k141_50_63.
- ATP [cytosol] + H2O [cytosol] + Met L ala L C8H16N2O3S [extracellular space] => ADP [cytosol] + H+ [cytosol] + Met L ala L C8H16N2O3S [cytosol] + Phosphate [cytosol]. Dipeptide transport via ABC system  met ala, encoded by k141_50_100 and k141_50_62 and k141_50_63.
- ATP [cytosol] + Gly asp L [extracellular space] + H2O [cytosol] => ADP [cytosol] + Gly asp L [cytosol] + H+ [cytosol] + Phosphate [cytosol]. Dipeptide transport via ABC system  gly asp, encoded by k141_50_100 and k141_50_62 and k141_50_63.
- ATP [cytosol] + Gly pro L C7H12N2O3 [extracellular space] + H2O [cytosol] => ADP [cytosol] + Gly pro L C7H12N2O3 [cytosol] + H+ [cytosol] + Phosphate [cytosol]. Dipeptide transport via ABC system  gly pro L, encoded by k141_50_100 and k141_50_62 and k141_50_63.
- ATP [cytosol] + Cys Gly [extracellular space] + H2O [cytosol] => ADP [cytosol] + Cys Gly [cytosol] + H+ [cytosol] + Phosphate [cytosol]. Dipeptide transport via ABC system  cgly, encoded by k141_50_100 and k141_50_62 and k141_50_63.
- Ala L glu L [extracellular space] + ATP [cytosol] + H2O [cytosol] => ADP [cytosol] + Ala L glu L [cytosol] + H+ [cytosol] + Phosphate [cytosol]. Dipeptide transport via ABC system  ala glu, encoded by k141_50_100 and k141_50_62 and k141_50_63.
- ATP [cytosol] + Gly asn L [extracellular space] + H2O [cytosol] => ADP [cytosol] + Gly asn L [cytosol] + H+ [cytosol] + Phosphate [cytosol]. Dipeptide transport via ABC system  gly asn, encoded by k141_50_100 and k141_50_62 and k141_50_63.
- 5'-deoxyribose [cytosol] => 5'-deoxyribose [extracellular space]. 5-Deoxy-D-ribose transport by diffusion, no gene assigned.
- H+ [extracellular space] + D-Serine [extracellular space] => H+ [cytosol] + D-Serine [cytosol]. D-serine transport via proton symport, encoded by k141_10_47 or k141_10_51.
- 1-deoxy-D-xylulose [extracellular space] <=> 1-deoxy-D-xylulose [periplasm]. 1-deoxy-d-xyluose transport, no gene assigned.
- ATP [cytosol] + Fe2+ [extracellular space] + H2O [cytosol] => ADP [cytosol] + Fe2+ [cytosol] + H+ [cytosol] + Phosphate [cytosol]. Iron (II) transport via ABC system, encoded by k141_11_44 or k141_69_134 or k141_69_178.
- ATP [cytosol] + Iron (Fe3+) [extracellular space] + H2O [cytosol] => ADP [cytosol] + Iron (Fe3+) [cytosol] + H+ [cytosol] + Phosphate [cytosol]. Iron (III) transport via ABC system (EC 3.6.3.30), encoded by k141_10_7 or k141_58_68 or k141_61_30 or k141_69_134 or k141_69_178.
- Iron (Fe3+) [extracellular space] <=> Iron (Fe3+) [cytosol]. Ferric iron uptake, plasma membrane, encoded by k141_58_162.
- ATP [cytosol] + 2 Citrate [extracellular space] + Iron (Fe3+) [extracellular space] + H2O [cytosol] => ADP [cytosol] + 2 Citrate [cytosol] + Iron (Fe3+) [cytosol] + H+ [cytosol] + Phosphate [cytosol]. Iron  III  dicitrate transport via ABC system, encoded by k141_37_82 or k141_69_178.
- Formate [extracellular space] + H+ [extracellular space] => Formate [cytosol] + H+ [cytosol]. Formate transport in via proton symport, encoded by k141_69_146.
- D-Fructose [extracellular space] + Phosphoenolpyruvate [cytosol] => D-Fructose 1-phosphate [cytosol] + Pyruvate [cytosol]. D-fructose transport via PEP:Pyr PTS, encoded by k141_58_119.
- D-Fructose [periplasm] + H+ [periplasm] => D-Fructose [cytosol] + H+ [cytosol]. D-fructose transport in via proton symport (periplasm), encoded by k141_37_140.
- Galactitol [extracellular space] + Phosphoenolpyruvate [cytosol] => Galactitol 1-phosphate [cytosol] + Pyruvate [cytosol]. Galactitol transport via PEP:Pyr PTS, encoded by k141_58_119.
- ATP [cytosol] + D-Galactose [extracellular space] + H2O [cytosol] => ADP [cytosol] + D-Galactose [cytosol] + H+ [cytosol] + Phosphate [cytosol]. D-galactose transport via ABC system (EC 3.6.3.17), encoded by k141_37_132 or k141_62_94.
- D-Galactose [extracellular space] + H+ [extracellular space] => D-Galactose [cytosol] + H+ [cytosol]. D galactose transport in via proton symport, encoded by k141_102_18 or k141_37_140 or k141_9_15.
- D-Glucosamine [extracellular space] + Phosphoenolpyruvate [cytosol] => D-Glucosamine 6-phosphate [cytosol] + Pyruvate [cytosol]. D-glucosamine transport via PEP:Pyr PTS, encoded by k141_37_139 or k141_58_119.
- ATP [cytosol] + D-Glucose [extracellular space] + H2O [cytosol] => ADP [cytosol] + D-Glucose [cytosol] + H+ [cytosol] + Phosphate [cytosol]. D-glucose transport via ABC system (EC 3.6.3.17), encoded by k141_37_132 or (k141_58_132 and k141_8_13) or (k141_58_132 and k141_9_12) or (k141_37_64 and k141_50_119 and k141_8_13 and k141_9_14).
- D-Glucose [extracellular space] + Phosphoenolpyruvate [cytosol] => D-Glucose 6-phosphate [cytosol] + Pyruvate [cytosol]. D-glucose transport via PEP:Pyr PTS, encoded by k141_37_139 or k141_58_119 or (k141_37_139 and k141_58_119).
- ATP [cytosol] + L-Glutamine [extracellular space] + H2O [cytosol] => ADP [cytosol] + L-Glutamine [cytosol] + H+ [cytosol] + Phosphate [cytosol]. L-glutamine transport via ABC system (EC 3.6.3.21), encoded by k141_10_49 or k141_42_32 or k141_61_24 or k141_62_82 or k141_96_4 or (k141_42_33 and k141_96_4) or (k141_62_82 and k141_96_5) or (k141_62_83 and k141_69_41) or (k141_42_32 and k141_42_33 and k141_42_34 and k141_42_35) or (k141_42_32 and k141_62_82 and k141_62_83 and k141_62_84).
- ATP [cytosol] + Beta-1,3/1,4-glucan (Barley, n=6, Glc beta1->3,4 Glc) [extracellular space] + H2O [cytosol] => ADP [cytosol] + Beta-1,3/1,4-glucan (Barley, n=6, Glc beta1->3,4 Glc) [cytosol] + H+ [cytosol] + Phosphate [cytosol]. Glucan transport via ATP transporter, no gene assigned.
- ATP [cytosol] + Beta-1,3/1,4-glucan (Barley, n=4, Glc beta1->3,4 Glc) [extracellular space] + H2O [cytosol] => ADP [cytosol] + Beta-1,3/1,4-glucan (Barley, n=4, Glc beta1->3,4 Glc) [cytosol] + H+ [cytosol] + Phosphate [cytosol]. Glucan transport via ATP transporter, no gene assigned.
- ATP [cytosol] + L-Glutamate [extracellular space] + H2O [cytosol] => ADP [cytosol] + L-Glutamate [cytosol] + H+ [cytosol] + Phosphate [cytosol]. L-glutamate transport via ABC system (EC 3.6.3.21), encoded by k141_42_32 or k141_61_24 or k141_62_82 or k141_96_4 or (k141_42_32 and k141_62_82) or (k141_62_82 and k141_96_5).
- ATP [cytosol] + Glycine betaine [extracellular space] + H2O [cytosol] => ADP [cytosol] + Glycine betaine [cytosol] + H+ [cytosol] + Phosphate [cytosol]. Glycine betaine transport via ABC system, encoded by k141_37_94 or k141_62_14 or k141_74_70 or (k141_52_40 and k141_70_30 and k141_74_9).
- ATP [cytosol] + Glycerol 3-phosphate [extracellular space] + H2O [cytosol] => ADP [cytosol] + Glycerol 3-phosphate [cytosol] + H+ [cytosol] + Phosphate [cytosol]. Sn-Glycerol 3-phosphate transport via ABC system (EC 3.6.3.20), encoded by (k141_2_8 and k141_50_119) or (k141_37_132 and k141_37_64 and k141_8_13).
- ATP [cytosol] + Glycine [periplasm] + H2O [cytosol] => ADP [cytosol] + Glycine [cytosol] + H+ [cytosol] + Phosphate [cytosol]. Glycine transport via ABC system, encoded by (k141_42_33 and k141_62_82 and k141_62_84) or (k141_37_45 and k141_37_46 and k141_37_47 and k141_37_48).
- ATP [cytosol] + Reduced glutathione [extracellular space] + H2O [cytosol] => ADP [cytosol] + Reduced glutathione [cytosol] + H+ [cytosol] + Phosphate [cytosol]. Glutathione transport, encoded by k141_50_100 or (k141_42_32 and k141_42_34) or (k141_42_32 and k141_62_82) or (k141_50_100 and k141_50_61) or (k141_50_100 and k141_50_62) or (k141_50_100 and k141_50_61 and k141_50_62) or (k141_50_100 and k141_69_15 and k141_69_16).
- Hydrogen sulfide [cytosol] <=> Hydrogen sulfide [extracellular space]. H2s transport (diffusion), spontaneous (no gene).
- ATP [cytosol] + H2O [cytosol] + Hexanesulfonate [extracellular space] => ADP [cytosol] + H+ [cytosol] + Hexanesulfonate [cytosol] + Phosphate [cytosol]. Hexanesulfonate transport via ABC system, encoded by k141_58_15.
- ATP [cytosol] + H2O [cytosol] + L-Histidine [extracellular space] => ADP [cytosol] + H+ [cytosol] + L-Histidine [cytosol] + Phosphate [cytosol]. L-histidine transport via ABC system (EC 3.6.3.21), encoded by k141_42_32 or k141_61_24 or k141_62_82 or k141_96_4.
- H+ [extracellular space] + L-Histidine [extracellular space] => H+ [cytosol] + L-Histidine [cytosol]. L histidine reversible transport via proton symport, encoded by k141_52_22.
- 4-Amino-5-hydroxymethyl-2-methylpyrimidine [extracellular space] + ATP [cytosol] + H2O [cytosol] => 4-Amino-5-hydroxymethyl-2-methylpyrimidine [cytosol] + ADP [cytosol] + H+ [cytosol] + Phosphate [cytosol]. Hydroxymethl pyrimidine phosphate ABC transport, encoded by k141_69_102.
- Indole 3 acetaldehyde [cytosol] <=> Indole 3 acetaldehyde [extracellular space]. Indoleacetaldehyde transport  extracellular, no gene assigned.
- ATP [cytosol] + H2O [cytosol] + L-Isoleucine [extracellular space] => ADP [cytosol] + H+ [cytosol] + L-Isoleucine [cytosol] + Phosphate [cytosol]. L-isoleucine transport via ABC system, encoded by k141_42_32 or k141_61_24 or k141_62_82 or k141_96_4 or (k141_37_45 and k141_37_46 and k141_37_47 and k141_37_48).
- H+ [extracellular space] + L-Isoleucine [extracellular space] => H+ [cytosol] + L-Isoleucine [cytosol]. L isoleucine reversible transport via proton symport, encoded by k141_37_102 or k141_70_54 or (k141_37_102 and k141_37_103).
- Myo-Inositol [extracellular space] <=> Myo-Inositol [cytosol]. Myo-Inositol transport (transport mechanism unknown - evidence from biolog data), no gene assigned.
- ATP [cytosol] + H2O [cytosol] + Myo-Inositol [extracellular space] => ADP [cytosol] + H+ [cytosol] + Myo-Inositol [cytosol] + Phosphate [cytosol]. Inositol transport in via ABC transport, encoded by k141_8_13.
- H+ [extracellular space] + Myo-Inositol [extracellular space] => H+ [cytosol] + Myo-Inositol [cytosol]. Inositol transport in via proton symport, encoded by k141_37_140 or k141_50_70 or k141_9_15.
- ATP [cytosol] + H2O [cytosol] + Lactose [extracellular space] => ADP [cytosol] + H+ [cytosol] + Lactose [cytosol] + Phosphate [cytosol]. Lactose transport via ABC system (import), encoded by (k141_2_8 and k141_69_6) or (k141_58_132 and k141_9_12).
- L-Cysteate [extracellular space] + ATP [cytosol] + H2O [cytosol] => L-Cysteate [cytosol] + ADP [cytosol] + H+ [cytosol] + Phosphate [cytosol]. Cysteate transport via ABC system, encoded by k141_58_15.
- ATP [cytosol] + H2O [cytosol] + L-Leucine [extracellular space] => ADP [cytosol] + H+ [cytosol] + L-Leucine [cytosol] + Phosphate [cytosol]. L-leucine transport via ABC system, encoded by k141_42_32 or k141_61_24 or k141_62_82 or k141_96_4 or (k141_37_45 and k141_37_46 and k141_37_47 and k141_37_48).
- L-Leucine [periplasm] + Sodium [periplasm] <=> L-Leucine [cytosol] + Sodium [cytosol]. L-leucine transport in via sodium symport, encoded by k141_70_54.
- H+ [extracellular space] + L-Leucine [extracellular space] => H+ [cytosol] + L-Leucine [cytosol]. L leucine reversible transport via proton symport, encoded by k141_37_102 or k141_69_25 or k141_70_54 or (k141_37_102 and k141_37_103).
- H+ [extracellular space] + Lipoate [extracellular space] => H+ [cytosol] + Lipoate [cytosol]. Lipoate transport via proton symport, encoded by k141_28_12.
- ATP [cytosol] + H2O [cytosol] + Laminaribiose [extracellular space] => ADP [cytosol] + H+ [cytosol] + Laminaribiose [cytosol] + Phosphate [cytosol]. Laminoribiose transport via ABC-transporter, encoded by k141_37_132.
- ATP [cytosol] + H2O [cytosol] + Maltoheptaose [extracellular space] => ADP [cytosol] + H+ [cytosol] + Maltoheptaose [cytosol] + Phosphate [cytosol]. MALTHPabc, encoded by k141_58_132 and k141_8_13.
- ATP [cytosol] + H2O [cytosol] + Maltohexaose [extracellular space] => ADP [cytosol] + H+ [cytosol] + Maltohexaose [cytosol] + Phosphate [cytosol]. Maltohexaose transport via ABC system, encoded by k141_37_132 and k141_69_11 and k141_8_13.
- ATP [cytosol] + H2O [cytosol] + Maltotriose [extracellular space] => ADP [cytosol] + H+ [cytosol] + Maltotriose [cytosol] + Phosphate [cytosol]. Maltotriose transport via ABC system (EC 3.6.3), encoded by k141_37_132 or (k141_37_132 and k141_69_11 and k141_8_13).
- ATP [cytosol] + H2O [cytosol] + Maltose [extracellular space] => ADP [cytosol] + H+ [cytosol] + Maltose [cytosol] + Phosphate [cytosol]. Maltose transport via ABC system (EC 3.6.3.19), encoded by k141_37_132 or k141_8_13 or (k141_37_132 and k141_37_64) or (k141_37_132 and k141_69_11) or (k141_37_64 and k141_8_30) or (k141_50_120 and k141_58_131) or (k141_58_131 and k141_58_132) or (k141_58_132 and k141_8_13) or (k141_58_132 and k141_9_12) or (k141_37_64 and k141_50_119 and k141_8_13 and k141_9_14).
- Maltose [extracellular space] + Phosphoenolpyruvate [cytosol] => Maltose 6'-phosphate [cytosol] + Pyruvate [cytosol]. Maltose transport via PEP:Pyr PTS, encoded by k141_37_139 or k141_58_119.
- D-Malate [extracellular space] <=> D-Malate [cytosol]. D-Malate transport (transport mechanism unknown - evidence from biolog data), no gene assigned.
- ATP [cytosol] + H2O [cytosol] + Mannobiose (beta-1,4) [extracellular space] => ADP [cytosol] + H+ [cytosol] + Mannobiose (beta-1,4) [cytosol] + Phosphate [cytosol]. Mannobiose transport via ABC transporter, encoded by k141_11_33 and k141_50_60 and k141_61_34.
- ATP [cytosol] + H2O [cytosol] + Mannotriose (beta-1,4) [extracellular space] => ADP [cytosol] + H+ [cytosol] + Mannotriose (beta-1,4) [cytosol] + Phosphate [cytosol]. Mannotriose transport via ABC transporter, encoded by k141_11_33 and k141_50_60 and k141_61_34.
- D-Mannose [extracellular space] + Phosphoenolpyruvate [cytosol] => D-Mannose 6-phosphate [cytosol] + Pyruvate [cytosol]. D-mannose transport via PEP:Pyr PTS, encoded by k141_58_119.
- ATP [cytosol] + H2O [cytosol] + Melibiose [extracellular space] => ADP [cytosol] + H+ [cytosol] + Melibiose [cytosol] + Phosphate [cytosol]. Melibiose transport via ABC system (import), encoded by k141_37_132.
- ATP [cytosol] + H2O [cytosol] + D-Methionine [extracellular space] => ADP [cytosol] + H+ [cytosol] + D-Methionine [cytosol] + Phosphate [cytosol]. D-methionine transport via ABC system, encoded by k141_74_8 or (k141_58_30 and k141_74_8) or (k141_74_8 and k141_74_9) or (k141_42_32 and k141_62_82 and k141_96_5) or (k141_74_7 and k141_74_8 and k141_74_9).
- ATP [cytosol] + H2O [cytosol] + L-Methionine Sulfoxide [extracellular space] => ADP [cytosol] + H+ [cytosol] + L-Methionine Sulfoxide [cytosol] + Phosphate [cytosol]. L-Methionine S-oxide transport via ABC system, encoded by k141_74_9 or (k141_74_7 and k141_74_9).
- ATP [cytosol] + H2O [cytosol] + L-methionine-R-sulfoxide [extracellular space] => ADP [cytosol] + H+ [cytosol] + L-methionine-R-sulfoxide [cytosol] + Phosphate [cytosol]. L-Methionine R-oxide transport via ABC system, encoded by k141_74_9 or (k141_74_7 and k141_74_9).
- ATP [cytosol] + H2O [cytosol] + L methionine R oxide [extracellular space] => ADP [cytosol] + H+ [cytosol] + L methionine R oxide [cytosol] + Phosphate [cytosol]. L methionine R oxide transport via ABC system, encoded by k141_74_8 or (k141_42_32 and k141_62_82 and k141_96_5).
- ATP [cytosol] + H2O [cytosol] + L Methionine S oxide [extracellular space] => ADP [cytosol] + H+ [cytosol] + L Methionine S oxide [cytosol] + Phosphate [cytosol]. L methionine S oxide transport via ABC system, encoded by k141_74_8 or (k141_42_32 and k141_62_82 and k141_96_5).
- ATP [cytosol] + H2O [cytosol] + L-Methionine [extracellular space] => ADP [cytosol] + H+ [cytosol] + L-Methionine [cytosol] + Phosphate [cytosol]. L-methionine transport via ABC system, encoded by k141_42_32 or k141_61_24 or k141_62_82 or k141_74_8 or k141_74_9 or k141_96_4 or (k141_74_8 and k141_74_9) or (k141_42_32 and k141_62_82 and k141_96_5) or (k141_74_7 and k141_74_8 and k141_74_9).
- D-Mannitol [extracellular space] + Phosphoenolpyruvate [cytosol] => D-Mannitol 1-phosphate [cytosol] + Pyruvate [cytosol]. Mannitol transport via PEP:Pyr PTS, encoded by k141_58_119.
- ATP [cytosol] + H2O [cytosol] + Methanesulfonate [extracellular space] => ADP [cytosol] + H+ [cytosol] + Methanesulfonate [cytosol] + Phosphate [cytosol]. Methanesulfonate transport via ABC system, encoded by k141_58_15.
- Oxalate [extracellular space] <=> Oxalate [cytosol]. OXAt_1, no gene assigned.
- H+ [extracellular space] + L-Phenylalanine [extracellular space] => H+ [cytosol] + L-Phenylalanine [cytosol]. L phenylalanine reversible transport via proton symport, encoded by k141_10_47 or (k141_10_51 and k141_75_65).
- ATP [cytosol] + H2O [cytosol] + Phosphate [extracellular space] => ADP [cytosol] + H+ [cytosol] + 2 Phosphate [cytosol]. Phosphate transport via ABC system (EC 3.6.3.27), encoded by k141_58_29 or k141_58_30 or k141_58_31 or (k141_58_29 and k141_58_30) or (k141_58_29 and k141_58_31) or (k141_58_29 and k141_58_30 and k141_58_31) or (k141_58_29 and k141_58_30 and k141_58_32) or (k141_58_29 and k141_58_30 and k141_58_31 and k141_58_32).
- Propanoyl phosphate [extracellular space] <=> Propanoyl phosphate [cytosol]. Propanoyl phosphate transport (transport mechanism unknown - evidence from biolog data), no gene assigned.
- ATP [cytosol] + H2O [cytosol] + Diphosphate [extracellular space] => ADP [cytosol] + H+ [cytosol] + Phosphate [cytosol] + Diphosphate [cytosol]. Diphosphate transport in via ABC system, encoded by k141_58_29.
- H+ [extracellular space] + Diphosphate [extracellular space] => H+ [cytosol] + Diphosphate [cytosol]. Diphosphate transporter,, encoded by k141_74_65.
- ATP [cytosol] + H2O [cytosol] + Proline-histidine-glutamine tripeptide [extracellular space] => ADP [cytosol] + H+ [cytosol] + Phosphate [cytosol] + Proline-histidine-glutamine tripeptide [cytosol]. Tripeptide Opp3 transport, encoded by k141_50_100 and k141_50_60 and k141_50_62.
- ATP [cytosol] + H2O [cytosol] + L-Proline [extracellular space] => ADP [cytosol] + H+ [cytosol] + Phosphate [cytosol] + L-Proline [cytosol]. L-proline transport via ABC system, encoded by k141_42_32 or k141_61_24 or k141_62_14 or k141_62_82 or k141_96_4.
- ATP [cytosol] + H2O [cytosol] + Putrescine [extracellular space] => ADP [cytosol] + H+ [cytosol] + Phosphate [cytosol] + Putrescine [cytosol]. Putrescine transport via ABC system (EC 3.6.3.31), encoded by k141_58_68 or k141_62_14 or k141_9_19 or (k141_58_131 and k141_58_68).
- Agmatine [periplasm] + Putrescine [cytosol] <=> Agmatine [cytosol] + Putrescine [periplasm]. Agmatine/putrescine antiporter (periplasm), encoded by k141_10_51.
- H+ [extracellular space] + Riboflavin C17H20N4O6 [extracellular space] => H+ [cytosol] + Riboflavin C17H20N4O6 [cytosol]. Riboflavin transport in via proton symport, encoded by k141_62_104.
- L-Rhamnose [extracellular space] <=> L-Rhamnose [cytosol]. L-Rhamnose transport (transport mechanism unknown - evidence from biolog data), no gene assigned.
- ATP [cytosol] + H2O [cytosol] + L-Rhamnose [extracellular space] => ADP [cytosol] + H+ [cytosol] + Phosphate [cytosol] + L-Rhamnose [cytosol]. L-rhamnose transport (ATP-dependent), encoded by k141_50_100 and k141_50_103 and k141_50_60.
- ATP [cytosol] + H2O [cytosol] + Serine-glutamine-glycine tripeptide [extracellular space] => ADP [cytosol] + H+ [cytosol] + Phosphate [cytosol] + Serine-glutamine-glycine tripeptide [cytosol]. Tripeptide transport, encoded by k141_50_100 and k141_50_60 and k141_50_62.
- ATP [cytosol] + H2O [cytosol] + L-Serine [periplasm] => ADP [cytosol] + H+ [cytosol] + Phosphate [cytosol] + L-Serine [cytosol]. L-serine transport via ABC system (periplasm), encoded by k141_37_45 and k141_37_46 and k141_37_47 and k141_37_48.
- H+ [extracellular space] + L-Serine [extracellular space] => H+ [cytosol] + L-Serine [cytosol]. L serine reversible transport via proton symport, encoded by k141_10_47 or k141_10_51.
- H+ [extracellular space] + Shikimate [extracellular space] => H+ [cytosol] + Shikimate [cytosol]. SKMt2, encoded by k141_83_59.
- ATP [cytosol] + H2O [cytosol] + Iron bound extracellular staphyloferrin B [extracellular space] => ADP [cytosol] + Fe2+ [cytosol] + H+ [cytosol] + Phosphate [cytosol] + Staphyloferrin B [cytosol]. Siderophore Mediated Iron Acquisition: Staphyloferrin A transport via ABC, encoded by k141_69_178.
- Staphyloferrin B [cytosol] => Staphyloferrin B [extracellular space]. STFRNBt, no gene assigned.
- ATP [cytosol] + H2O [cytosol] + Iron bound extracellular staphyloferrin A [extracellular space] => ADP [cytosol] + Fe2+ [cytosol] + H+ [cytosol] + Phosphate [cytosol] + Staphyloferrin A [cytosol]. Siderophore Mediated Iron Acquisition: Staphyloferrin B transport via ABC, encoded by k141_69_178.
- ATP [cytosol] + H2O [cytosol] + Staphyloferrin A [cytosol] => ADP [cytosol] + H+ [cytosol] + Phosphate [cytosol] + Staphyloferrin A [extracellular space]. Siderophore Mediated Iron Acquisition: Staphyloferrin A export, encoded by k141_69_178.
- ATP [cytosol] + H2O [cytosol] + Spermidine [extracellular space] => ADP [cytosol] + H+ [cytosol] + Phosphate [cytosol] + Spermidine [cytosol]. Spermidine transport via ABC system (EC 3.6.3.31), encoded by k141_58_131 or k141_58_68 or k141_62_14 or k141_9_19.
- ATP [cytosol] + H2O [cytosol] + Sucrose [periplasm] => ADP [cytosol] + H+ [cytosol] + Phosphate [cytosol] + Sucrose [cytosol]. Sucrose ABC transporter (periplasm), encoded by k141_58_131 and k141_58_55 and k141_8_13.
- Phosphoenolpyruvate [cytosol] + Sucrose [extracellular space] => Pyruvate [cytosol] + Sucrose 6-phosphate [cytosol]. Sucrose transport via PEP:Pyr PTS, encoded by k141_37_139 or k141_58_119 or (k141_37_139 and k141_58_119).
- ATP [cytosol] + H2O [cytosol] + Sulfate [extracellular space] => ADP [cytosol] + H+ [cytosol] + Phosphate [cytosol] + Sulfate [cytosol]. Sulfate transport via ABC system (EC 3.6.3.25), encoded by k141_58_68 or k141_69_41 or (k141_37_64 and k141_58_68).
- Sulfur [extracellular space] <=> Sulfur [cytosol]. Sulfur diffusion, spontaneous (no gene).
- Succinate [cytosol] + L-tartrate [extracellular space] <=> Succinate [extracellular space] + L-tartrate [cytosol]. Tartrate/succinate antiporter, no gene assigned.
- ATP [cytosol] + H2O [cytosol] + Taurine [extracellular space] => ADP [cytosol] + H+ [cytosol] + Phosphate [cytosol] + Taurine [cytosol]. Taurine transport via ABC system (EC 3.6.3.36), encoded by k141_58_15 or k141_70_30.
- ATP [cytosol] + H2O [cytosol] + Thiamin [extracellular space] => ADP [cytosol] + H+ [cytosol] + Phosphate [cytosol] + Thiamin [cytosol]. Thiamine transport via ABC system, encoded by k141_69_102.
- H+ [extracellular space] + L-Threonine [extracellular space] => H+ [cytosol] + L-Threonine [cytosol]. L threonine reversible transport via proton symport, encoded by k141_10_47.
- ATP [cytosol] + H2O [cytosol] + Trehalose [extracellular space] => ADP [cytosol] + H+ [cytosol] + Phosphate [cytosol] + Trehalose [cytosol]. Trehalose  transport via ABC system, encoded by k141_37_132 or (k141_58_132 and k141_8_13).
- Phosphoenolpyruvate [cytosol] + Trehalose [extracellular space] => Pyruvate [cytosol] + Alpha,alpha'-Trehalose 6-phosphate [cytosol]. Trehalose transport via PEP:Pyr PTS (EC 2.7.1.69), encoded by k141_58_119.
- H+ [extracellular space] + L-Tryptophan [extracellular space] => H+ [cytosol] + L-Tryptophan [cytosol]. L tryptophan reversible transport via proton symport, encoded by k141_10_47 or k141_10_51.
- ATP [cytosol] + H2O [cytosol] + Thiosulfate [extracellular space] => ADP [cytosol] + H+ [cytosol] + Phosphate [cytosol] + Thiosulfate [cytosol]. Thiosulfate transport via ABC system (EC 3.6.3.25), encoded by k141_69_41.
- H+ [extracellular space] + L-Tyrosine [extracellular space] => H+ [cytosol] + L-Tyrosine [cytosol]. L tyrosine reversible transport via proton symport, encoded by k141_10_47 or k141_10_51.
- H+ [extracellular space] + Urate [extracellular space] => H+ [cytosol] + Urate [cytosol]. Urate permease, encoded by k141_11_11.
- H+ [extracellular space] + Uracil [extracellular space] => H+ [cytosol] + Uracil [cytosol]. Uracil transport in via proton symport, encoded by k141_74_59.
- ATP [cytosol] + H2O [cytosol] + L-Valine [extracellular space] => ADP [cytosol] + H+ [cytosol] + Phosphate [cytosol] + L-Valine [cytosol]. L-valine transport via ABC system, encoded by k141_42_32 or k141_61_24 or k141_62_82 or k141_96_4 or (k141_37_45 and k141_37_46 and k141_37_47 and k141_37_48).
- H+ [extracellular space] + L-Valine [extracellular space] => H+ [cytosol] + L-Valine [cytosol]. L valine reversible transport via proton symport, encoded by k141_37_102 or k141_69_25 or k141_70_54 or (k141_37_102 and k141_37_103).
- H+ [extracellular space] + Xanthine [extracellular space] => H+ [cytosol] + Xanthine [cytosol]. Xanthine transport in via proton symport, encoded by k141_11_11.
- ATP [cytosol] + H2O [cytosol] + Xylotriose [extracellular space] => ADP [cytosol] + H+ [cytosol] + Phosphate [cytosol] + Xylotriose [cytosol]. Xylotriose ABC transport, no gene assigned.
- ATP [cytosol] + H2O [cytosol] + Xylan (4 backbone units, 1 glcur side chain) [extracellular space] => ADP [cytosol] + H+ [cytosol] + Phosphate [cytosol] + Xylan (4 backbone units, 1 glcur side chain) [cytosol]. Oligo-xylan ABC transport, encoded by k141_50_100 and k141_50_60.
- ATP [cytosol] + H2O [cytosol] + Xylobiose [extracellular space] => ADP [cytosol] + H+ [cytosol] + Phosphate [cytosol] + Xylobiose [cytosol]. Xylobiose ABC transport, no gene assigned.
- ATP [cytosol] + H2O [cytosol] + D-Xylose [extracellular space] => ADP [cytosol] + H+ [cytosol] + Phosphate [cytosol] + D-Xylose [cytosol]. D-xylose transport via ABC system, encoded by (k141_37_76 and k141_62_95) or (k141_50_100 and k141_50_60).
- H+ [extracellular space] + D-Xylose [extracellular space] => H+ [cytosol] + D-Xylose [cytosol]. D-xylose transport in via proton symport, encoded by k141_37_140 or k141_50_120 or k141_9_15.
- Folate [extracellular space] => Folate [cytosol]. Facilitated diffusion, encoded by k141_62_104.
- R Acetoin [extracellular space] + ATP [cytosol] + H2O [cytosol] => R Acetoin [cytosol] + ADP [cytosol] + H+ [cytosol] + Phosphate [cytosol]. Acetoin transport via ABC system, encoded by k141_74_33 or (k141_69_134 and k141_69_41 and k141_69_43).
- R Acetoin [cytosol] + ATP [cytosol] + H2O [cytosol] => R Acetoin [extracellular space] + ADP [cytosol] + H+ [cytosol] + Phosphate [cytosol]. Acetoin efflux  via ABC system, encoded by k141_69_134 and k141_69_41 and k141_69_43.
- Cadmium [cytosol] + H+ [extracellular space] + Potassium [extracellular space] => Cadmium [extracellular space] + H+ [cytosol] + Potassium [cytosol]. Cadminum transport out via antiport, encoded by k141_20_22.
- Potassium [extracellular space] <=> Potassium [cytosol]. Potassium transport via uniport (facilitated diffusion), encoded by k141_8_4.
- Potassium [cytosol] + Ammonium [extracellular space] => Potassium [extracellular space] + Ammonium [cytosol]. Ammonium transport out via K+ antiport, encoded by k141_58_143.
- H+ [extracellular space] + Potassium [extracellular space] + Zinc [cytosol] => H+ [cytosol] + Potassium [cytosol] + Zinc [extracellular space]. Zinc transport out via antiport, encoded by k141_20_22.
- ATP [cytosol] + H2O [cytosol] + Zinc [extracellular space] => ADP [cytosol] + H+ [cytosol] + Phosphate [cytosol] + Zinc [cytosol]. Zinc transport via ABC system (EC 3.6.3.5), encoded by k141_58_117 or k141_61_30 or k141_69_134 or k141_69_177 or k141_70_30.
- Co2+ [cytosol] <=> Co2+ [extracellular space]. Cobalt (Co+2) transport via diffusion (extracellular to cytoplasm), encoded by k141_30_41.
- ATP [cytosol] + Co2+ [extracellular space] + H2O [cytosol] => ADP [cytosol] + Co2+ [cytosol] + H+ [cytosol] + Phosphate [cytosol]. Cobalt transport via ABC system, encoded by k141_62_104 or k141_62_14 or k141_69_102 or k141_70_34.
- ATP [cytosol] + Copper [extracellular space] + H2O [cytosol] => ADP [cytosol] + Copper [cytosol] + H+ [cytosol] + Phosphate [cytosol]. Copper transport via ABC system (EC 3.6.3.4), encoded by k141_58_117.
- ATP [cytosol] + Copper [cytosol] + H2O [cytosol] => ADP [cytosol] + Copper [extracellular space] + H+ [cytosol] + Phosphate [cytosol]. Copper export via ATPase (EC 3.6.3.4), encoded by k141_58_117.
- ATP [cytosol] + H2O [cytosol] + Magnesium [extracellular space] => ADP [cytosol] + H+ [cytosol] + Magnesium [cytosol] + Phosphate [cytosol]. Magnesium transport via ABC system (EC 3.6.3.2), encoded by k141_30_41.
- Magnesium [cytosol] <=> Magnesium [extracellular space]. Magnesium transport in/out via permease (no H+), encoded by k141_30_41.
- ATP [cytosol] + H2O [cytosol] + Manganese [extracellular space] => ADP [cytosol] + H+ [cytosol] + Manganese [cytosol] + Phosphate [cytosol]. Manganese transport via ABC system (EC 3.6.3.35), encoded by k141_69_134 or k141_69_177 or k141_70_42.
- ATP [cytosol] + H2O [cytosol] + Manganese [cytosol] => ADP [cytosol] + H+ [cytosol] + Manganese [extracellular space] + Phosphate [cytosol]. T0034b (EC 3.6.3.35), encoded by k141_69_177.
- H+ [extracellular space] + Manganese [extracellular space] => H+ [cytosol] + Manganese [cytosol]. Manganese transport in via proton symport, encoded by k141_9_5.
- 2 H+ [extracellular space] + Manganese [cytosol] => 2 H+ [cytosol] + Manganese [extracellular space]. Mn2t, encoded by k141_9_5.
- ATP [cytosol] + H2O [cytosol] + Molybdate [extracellular space] => ADP [cytosol] + H+ [cytosol] + Molybdate [cytosol] + Phosphate [cytosol]. Molybdate transport via ABC system (EC 3.6.3.29), encoded by k141_42_4 or k141_62_14.
- ATP [cytosol] + H2O [cytosol] + Molybdate [cytosol] => ADP [cytosol] + H+ [cytosol] + Molybdate [extracellular space] + Phosphate [cytosol]. T06232b (EC 3.6.3.29), encoded by k141_42_4.
- ATP [cytosol] + H2O [cytosol] + Nickel [extracellular space] => ADP [cytosol] + H+ [cytosol] + Nickel [cytosol] + Phosphate [cytosol]. Nickel transport via ABC system (EC 3.6.3.24), encoded by k141_50_102 or k141_74_8 or (k141_50_102 and k141_50_61).
- Nickel [cytosol] <=> Nickel [extracellular space]. Nickel transport in/out via permease(noH+), no gene assigned.
- ATP [cytosol] + H2O [cytosol] + D-Ribose [extracellular space] => ADP [cytosol] + H+ [cytosol] + Phosphate [cytosol] + D-Ribose [cytosol]. D-ribose transport via ABC system (EC 3.6.3.17), encoded by (k141_37_77 and k141_62_96) or (k141_37_77 and k141_62_97) or (k141_58_132 and k141_8_13) or (k141_58_132 and k141_9_12) or (k141_37_77 and k141_62_94 and k141_62_96) or (k141_37_77 and k141_62_94 and k141_62_97) or (k141_62_94 and k141_62_95 and k141_62_97) or (k141_37_64 and k141_50_119 and k141_8_13 and k141_9_14).
- ATP [cytosol] + H2O [cytosol] + D-Ribose [cytosol] => ADP [cytosol] + H+ [cytosol] + Phosphate [cytosol] + D-Ribose [extracellular space]. D ribose transport out via ABC system, encoded by k141_37_77 and k141_62_94 and k141_62_97.

Genes: k141_37_139, k141_58_119, k141_74_33, k141_69_134, k141_69_41, k141_69_43, k141_10_51, k141_42_32, k141_61_24, k141_62_82, k141_96_4, k141_37_45, k141_37_46, k141_37_47, k141_37_48, k141_9_14, k141_50_119, k141_69_11, k141_8_29, k141_50_120, k141_9_15, k141_52_22, k141_62_104, k141_8_18, k141_83_77, k141_20_22, k141_11_33, k141_50_60, k141_61_34, k141_37_94, k141_74_70, k141_52_40, k141_70_30, k141_74_9, k141_30_41, k141_62_14, k141_69_102, k141_70_34, k141_42_34, k141_58_117, k141_10_47, k141_50_100, k141_50_62, k141_50_63, k141_11_44, k141_69_178, k141_10_7, k141_58_68, k141_61_30, k141_58_162, k141_37_82, k141_69_146, k141_37_140, k141_37_132, k141_62_94, k141_102_18, k141_58_132, k141_8_13, k141_9_12, k141_37_64, k141_10_49, k141_42_33, k141_96_5, k141_62_83, k141_42_35, k141_62_84, k141_2_8, k141_50_61, k141_69_15, k141_69_16, k141_58_15, k141_37_102, k141_70_54, k141_37_103, k141_50_70, k141_8_4, k141_69_6, k141_69_25, k141_28_12, k141_8_30, k141_58_131, k141_74_8, k141_58_30, k141_74_7, k141_69_177, k141_70_42, k141_9_5, k141_42_4, k141_58_143, k141_50_102, k141_75_65, k141_58_29, k141_58_31, k141_58_32, k141_74_65, k141_9_19, k141_37_77, k141_62_96, k141_62_97, k141_62_95, k141_50_103, k141_83_59, k141_58_55, k141_11_11, k141_74_59, k141_37_76